NT5026 (franciscozorrilla/melanie_screen_GEMs): Cysteine Metabolism
Organism: an organism or community that the file does not name
13 reactions and 17 genes.
The model file names no subsystems; reactions are grouped by the subsystem or pathway that their identifiers have in BiGG, VMH, KEGG or MetaCyc, so a group may be only a fragment of its pathway.

- Cys-Gly + H2O → L-Cysteine + Glycine in the cytosol. Alanyl aminopeptidase (cys-gly) (EC 3.4.13.18), encoded by NZ_CP022464_2_1186 or NZ_CP022464_2_1677 or NZ_CP022464_2_4494.
- O-Acetyl-L-serine + Reduced thioredoxin + Thiosulfate ⇌ Acetate + L-Cysteine + H+ + Sulfite + Oxidized thioredoxin in the cytosol. Cysteine synthase  Thiosulfate (EC 2.5.1.47, 2.5.1.49, 4.2.99.8), encoded by NZ_CP022464_2_89.
- L-Cysteine + H2O → Hydrogen sulfide + Ammonium + Pyruvate in the cytosol. Cysteine Desulfhydrase (EC 4.4.1.8), encoded by NZ_CP022464_2_108.
- O-Acetyl-L-serine + Hydrogen sulfide → Acetate + L-Cysteine + H+ in the cytosol. Cysteine synthase (EC 2.5.1.65), encoded by NZ_CP022464_2_1763 or NZ_CP022464_2_89.
- L-Cysteine → L-Alanine + Sulfur in the cytosol. Cysteine desulfurase, encoded by NZ_CP022464_2_1186.
- 2-Oxoglutarate + L-Cysteine ⇌ L-Glutamate + Mercaptopyruvate in the cytosol. Cysteine transaminase (EC 2.6.1.3), encoded by NZ_CP022464_2_2155.
- O-Acetyl-L-serine + Hydrogen sulfide → Acetate + L-Cysteine in the cytosol. Cysteine synthase (EC 2.5.1.47, 2.5.1.65), encoded by NZ_CP022464_2_89.
- ATP + GTP + H2O + Sulfate → Adenosine 5'-phosphosulfate + GDP + Phosphate + Diphosphate in the cytosol. Sulfate adenyltransferase (EC 2.7.7.4), encoded by NZ_CP022464_2_2047 or NZ_CP022464_2_761.
- Adenosine 5'-phosphosulfate + ATP → ADP + H+ + 3'-Phosphoadenylyl sulfate in the cytosol. Adenylyl-sulfate kinase (EC 2.7.1.25), encoded by NZ_CP022464_2_4218.
- 3'-Phosphoadenylyl sulfate + Reduced thioredoxin → 2 H+ + Adenosine 3',5'-bisphosphate + Sulfite + Oxidized thioredoxin in the cytosol. Phosphoadenylyl-sulfate reductase (thioredoxin) (EC 1.8.4.8), encoded by NZ_CP022464_2_1427 or NZ_CP022464_2_30 or NZ_CP022464_2_623 or NZ_CP022464_2_699.
- H2O + Adenosine 3',5'-bisphosphate → AMP + Phosphate in the cytosol. 3',5'-bisphosphate nucleotidase (EC 3.1.3.7), no gene assigned.
- Acetyl-CoA + L-Serine ⇌ O-Acetyl-L-serine + CoA in the cytosol. Serine O-acetyltransferase (EC 2.3.1.30), encoded by NZ_CP022464_2_2783 or NZ_CP022464_2_593.
- O-Acetyl-L-serine + Thiosulfate → Acetate + S-Sulfo-L-cysteine in the cytosol. O-acetyl-L-serine sulfhydrylase (EC 2.5.1.47), encoded by NZ_CP022464_2_373 or NZ_CP022464_2_89.